Path2Models BMID000000141227: Tryptophan metabolism
Organism: Coxiella burnetii (strain CbuG_Q212)
6 reactions and 5 genes.
The model assigns no subsystems; reactions are grouped by the KEGG pathway of their KEGG reaction, so a group may be only a fragment of its pathway. Arrows are two-way because the pipeline did not curate directions.

reaction | equation | compartment | EC | gene rule | PMID
MNXR1863_i: (S)-3-Hydroxybutanoyl-CoA hydro-lyase | H2O + crotonoyl-CoA(4-) <-> (S)-3-hydroxybutanoyl-CoA(4-) | intracellular | 4.2.1.-, 4.2.1.116, 4.2.1.17, 4.2.1.55 | CbuG_1422 | -
MNXR2899_i: (S)-3-Hydroxybutanoyl-CoA:NAD+ oxidoreductase | H(+) + NADH(2-) + acetoacetyl-CoA(4-) <-> (S)-3-hydroxybutanoyl-CoA(4-) + NAD(+) | intracellular | 1.1.1.157, 1.1.1.211, 1.1.1.35 | CbuG_1422 | -
MNXR103_i: 2-oxoadipate dehydrogenase complex | CoA + 2-oxoadipate(2-) + NAD(+) <-> NADH(2-) + CO(2) + glutaryl-CoA(5-) | intracellular | 1.2.1.52, 1.2.4.2, 1.8.1.4, 2.3.1.61 | CbuG_0614 | -
MNXR341_i: Acetyl-CoA:acetyl-CoA C-acetyltransferase | CoA + acetoacetyl-CoA(4-) <-> 2 acetyl-CoA(4-) | intracellular | 2.3.1.16, 2.3.1.9 | CbuG_1031 or CbuG_1424 | -
MNXR6875_i: indole-3-ethanol:NADP+ oxidoreductase | H(+) + indole-3-acetaldehyde + NADPH <-> tryptophol + NADP(+) | intracellular | 1.1.1.-, 1.1.1.191, 1.1.1.2 | MetaCyc_GC8S_1842_MONOMER | -
MNXR4558_i: R04293 | H2O + quinolinate(2-) <-> cis,cis-2-amino-3-(3-oxoprop-1-enyl)but-2-enedioate | intracellular | - | - | -

Genes: CbuG_1422, CbuG_1031, CbuG_1424, CbuG_0614, MetaCyc_GC8S_1842_MONOMER